SRR9220682.asm1 (Gibbons-Lab/2021_microbiome_course_data): Alternate Carbon and Nitrogen source, Amines and Polyamines Metabolism
Organism: an organism or community that the file does not name
6 reactions and 5 genes.
The model file names no subsystems; reactions are grouped by the subsystem or pathway that their identifiers have in BiGG, VMH, KEGG or MetaCyc, so a group may be only a fragment of its pathway.

1. Betaine-aldehyde dehydrogenase (BETALDHy), EC 1.2.1.8
   Betaine aldehyde + H2O + Nicotinamide adenine dinucleotide phosphate → Glycine betaine + 2 H+ + Nicotinamide adenine dinucleotide phosphate - reduced  (cytosol)
   Genes: k141_77_16

2. Glycine betaine demethylase (GBDM)
   Glycine betaine + H2O + O2 → N,N-Dimethylglycine + Formaldehyde + Hydrogen peroxide  (cytosol)
   Genes: k141_68_170

3. Dimethylglycine dehydrogenase (DMGDH2)
   N,N-Dimethylglycine + H2O + Nicotinamide adenine dinucleotide ⇌ Formaldehyde + H+ + Nicotinamide adenine dinucleotide - reduced + Sarcosine  (cytosol)

4. Sarcosine oxidase  tetrahydrofolate dependent (SARCOX2)
   O2 + Sarcosine + 5,6,7,8-Tetrahydrofolate → Glycine + Hydrogen peroxide + 5,10-Methylenetetrahydrofolate  (cytosol)
   Genes: k141_99_19

5. Gamma glutamyl gamma aminobutyric acid dehydrogenase (GGGABADxr)
   Gamma-glutamyl-gamma-butyraldehyde + H2O + Nicotinamide adenine dinucleotide ⇌ Gamma-glutamyl-gamma aminobutyric acid + 2 H+ + Nicotinamide adenine dinucleotide - reduced  (cytosol)
   Genes: k141_42_37

6. Putrescine Transaminase  pyruvate (PTRCTA2)
   Putrescine + Pyruvate → 4-Aminobutanal + L-Alanine  (cytosol)
   Genes: k141_96_84

Genes: k141_77_16, k141_68_170, k141_42_37, k141_96_84, k141_99_19